Pathway: Inositol phosphate metabolism - Labrenzia sp. VG12
KEGG pathway labr00562
Organism: Labrenzia sp. VG12 (Prokaryotes > Bacteria > Alphaproteobacteria > Labrenzia)
Projected from a reference pathway through KEGG orthologs, so not all of it need apply to this organism.
Class: Metabolism > Carbohydrate metabolism

[Reactions]
1D-myo-Inositol 3-phosphate => myo-Inositol. 1D-myo-Inositol 3-phosphate + H2O <=> myo-Inositol + Orthophosphate (R01187, EC 3.1.3.25). Catalysed by myo-inositol-1(or 4)-monophosphatase: CHH27_16005, CHH27_13740, CHH27_25555, CHH27_03025.
Inositol 1-phosphate => myo-Inositol. Inositol 1-phosphate + H2O <=> myo-Inositol + Orthophosphate (R01185, EC 3.1.3.25). Catalysed by myo-inositol-1(or 4)-monophosphatase: CHH27_16005, CHH27_13740, CHH27_25555, CHH27_03025.
myo-Inositol <=> 2,4,6/3,5-Pentahydroxycyclohexanone. myo-Inositol + NAD+ <=> 2,4,6/3,5-Pentahydroxycyclohexanone + NADH + H+ (R01183, EC 1.1.1.18). Catalysed by myo-inositol 2-dehydrogenase / D-chiro-inositol 1-dehydrogenase: CHH27_23750, iolG (CHH27_23785), iolG (CHH27_15235).
2,4,6/3,5-Pentahydroxycyclohexanone <=> 3D-3,5/4-Trihydroxycyclohexane-1,2-dione. 2,4,6/3,5-Pentahydroxycyclohexanone <=> 3D-3,5/4-Trihydroxycyclohexane-1,2-dione + H2O (R02782, EC 4.2.1.44). Catalysed by inosose dehydratase: iolE (CHH27_23800), CHH27_13520, iolE (CHH27_15270).
3D-3,5/4-Trihydroxycyclohexane-1,2-dione => 5-Deoxy-D-glucuronate. 3D-3,5/4-Trihydroxycyclohexane-1,2-dione + H2O <=> 5-Deoxy-D-glucuronate (R08603, EC 3.7.1.22). Catalysed by 3D-(3,5/4)-trihydroxycyclohexane-1,2-dione acylhydrolase (decyclizing): iolD (CHH27_23795), iolD (CHH27_13510), iolD (CHH27_15265).
5-Deoxy-D-glucuronate <=> 2-Deoxy-5-keto-D-gluconic acid (R08503, EC 5.3.1.30). Catalysed by 5-deoxy-glucuronate isomerase: iolB (CHH27_23805), CHH27_13500, iolB (CHH27_15275).
2-Deoxy-5-keto-D-gluconic acid => 2-Deoxy-5-keto-D-gluconic acid 6-phosphate. 2-Deoxy-5-keto-D-gluconic acid + ATP <=> 2-Deoxy-5-keto-D-gluconic acid 6-phosphate + ADP (R05661, EC 2.7.1.92). Catalysed by 5-dehydro-2-deoxygluconokinase: iolC (CHH27_23790), iolC (CHH27_13505), iolC (CHH27_15260).
3-Oxopropanoate => Acetyl-CoA. 3-Oxopropanoate + CoA + NAD+ <=> Acetyl-CoA + CO2 + NADH + H+ (R00705, EC 1.2.1.18, 1.2.1.27). Catalysed by malonate-semialdehyde dehydrogenase (acetylating) / methylmalonate-semialdehyde dehydrogenase: mmsA (CHH27_03765).
3-Oxopropanoate => Acetyl-CoA. 3-Oxopropanoate + CoA + NADP+ <=> Acetyl-CoA + CO2 + NADPH + H+ (R00706, EC 1.2.1.18). Catalysed by malonate-semialdehyde dehydrogenase (acetylating) / methylmalonate-semialdehyde dehydrogenase: mmsA.
Glycerone phosphate => D-Glyceraldehyde 3-phosphate. D-Glyceraldehyde 3-phosphate <=> Glycerone phosphate (R01015, EC 5.3.1.1). Catalysed by triosephosphate isomerase (TIM): CHH27_06370.
myo-Inositol 4-phosphate => myo-Inositol. myo-Inositol 4-phosphate + H2O <=> myo-Inositol + Orthophosphate (R01186, EC 3.1.3.25). Catalysed by myo-inositol-1(or 4)-monophosphatase: CHH27_16005, CHH27_13740, CHH27_25555, CHH27_03025.
1D-chiro-Inositol <=> 1-Keto-D-chiro-inositol. 1D-chiro-Inositol + NAD+ <=> 1-Keto-D-chiro-inositol + NADH + H+ (R09951, EC 1.1.1.369). Catalysed by myo-inositol 2-dehydrogenase / D-chiro-inositol 1-dehydrogenase: CHH27_23750, iolG.
